Cyanoamino acid metabolism in Ferrimonas balearica (strain DSM 9799 / CCM 4581 / PAT)
Subsystem of Path2Models BMID000000140271, a genome-scale metabolic model of Ferrimonas balearica (strain DSM 9799 / CCM 4581 / PAT). It holds 5 reactions and 12 genes.
The model assigns no subsystems; reactions are grouped by the KEGG pathway of their KEGG reaction, so a group may be only a fragment of its pathway. Arrows are two-way because the pipeline did not curate directions.

- (6R)-5,10-methylenetetrahydrofolate + H2O + glycine <-> L-serine + (6S)-5,6,7,8-tetrahydrofolate in the intracellular. 5,10-Methylenetetrahydrofolate:glycine hydroxymethyltransferase (EC 2.1.2.1), encoded by glyA [Fbal_0829] or gcvT [Fbal_0630] or MetaCyc_GHY2_867_MONOMER.
- H2O + gamma-Glutamyl-beta-cyanoalanine <-> H(+) + 3-cyano-L-alaninate + L-glutamate in the intracellular. (5-Glutamyl)-peptide:amino-acid 5-glutamyltransferase (EC 2.3.2.2), encoded by ggt [Fbal_1505] or ggt [Fbal_2561] or ggt [Fbal_3058].
- H2O + gamma-glutamyl-beta-aminopropiononitrile <-> β-aminopropionitrile + L-glutamate in the intracellular. gamma-Glutamyl-beta-aminopropiononitrile amidohydrolase (EC 2.3.2.2), encoded by ggt [Fbal_1505] or ggt [Fbal_2561] or ggt [Fbal_3058].
- H(+) + diphosphate(3-) + AMP + L-asparagine zwitterion <-> NH4(+) + ATP + L-aspartate(1-) in the intracellular. L-aspartate:ammonia ligase (AMP-forming) (EC 6.3.1.1, 6.3.5.4), encoded by asnA [Fbal_0667] or FBAL_RS06255 [Fbal_1219] or asnB [Fbal_1244] or ansA [Fbal_1952] or MetaCyc_GHY2_1289_MONOMER or MetaCyc_GHY2_699_MONOMER or MetaCyc_GHY2_1264_MONOMER.
- NH4(+) + L-aspartate(1-) <-> L-asparagine zwitterion + H2O in the intracellular. L-Asparagine amidohydrolase (EC 3.5.1.1, 3.5.1.38, 3.5.5.4), encoded by ansA [Fbal_1952] or asnA [Fbal_0667] or FBAL_RS06255 [Fbal_1219] or asnB [Fbal_1244] or MetaCyc_GHY2_1486_MONOMER.

Genes: asnA, FBAL_RS06255, asnB, ansA, MetaCyc_GHY2_1289_MONOMER, MetaCyc_GHY2_699_MONOMER, MetaCyc_GHY2_1264_MONOMER, MetaCyc_GHY2_1486_MONOMER, glyA, gcvT, MetaCyc_GHY2_867_MONOMER, ggt